Fatty acid elongation in Streptomyces sp. SirexAA-E
Subsystem of Path2Models BMID000000141675, a genome-scale metabolic model of Streptomyces sp. SirexAA-E. It holds 21 reactions and 18 genes.
The model assigns no subsystems; reactions are grouped by the KEGG pathway of their KEGG reaction, so a group may be only a fragment of its pathway. Arrows are two-way because the pipeline did not curate directions.

1. butanoyl-CoA:acetyl-CoA C-butanoyltransferase, EC 2.3.1.155, 2.3.1.16, 2.3.1.9
   CoA + 3-oxohexanoyl-CoA ⇌ acetyl-CoA(4-) + butanoyl-CoA  (intracellular)
   Genes: SACTE_2544 or SACTE_2706 or SACTE_4591 or SACTE_5357 or SACTE_5895

2. (S)-hydroxyhexanoyl-CoA:NAD+ oxidoreductase, EC 1.1.1.211, 1.1.1.35
   H(+) + NADH(2-) + 3-oxohexanoyl-CoA ⇌ (S)-3-hydroxyhexanoyl-CoA + NAD(+)  (intracellular)
   Genes: SACTE_5896

3. (S)-Hydroxyhexanoyl-CoA hydro-lyase, EC 4.2.1.-, 4.2.1.17, 4.2.1.74
   H2O + trans-hex-2-enoyl-CoA ⇌ (S)-3-hydroxyhexanoyl-CoA  (intracellular)
   Genes: SACTE_3822 or SACTE_5896 or SACTE_6447

4. (S)-hydroxyoctanoyl-CoA:NAD+ oxidoreductase, EC 1.1.1.211, 1.1.1.35
   H(+) + NADH(2-) + 3-oxooctanoyl-CoA ⇌ (S)-3-hydroxyoctanoyl-CoA + NAD(+)  (intracellular)
   Genes: SACTE_5896

5. (S)-Hydroxyoctanoyl-CoA hydro-lyase, EC 4.2.1.17, 4.2.1.74
   H2O + trans-oct-2-enoyl-CoA ⇌ (S)-3-hydroxyoctanoyl-CoA  (intracellular)
   Genes: SACTE_3822 or SACTE_5896 or SACTE_6447

6. (S)-hydroxydecanoyl-CoA:NAD+ oxidoreductase, EC 1.1.1.211, 1.1.1.35
   H(+) + NADH(2-) + 3-oxodecanoyl-CoA ⇌ (S)-3-hydroxydecanoyl-CoA + NAD(+)  (intracellular)
   Genes: SACTE_5896

7. (S)-Hydroxydecanoyl-CoA hydro-lyase, EC 4.2.1.17, 4.2.1.74
   H2O + trans-dec-2-enoyl-CoA ⇌ (S)-3-hydroxydecanoyl-CoA  (intracellular)
   Genes: SACTE_3822 or SACTE_5896 or SACTE_6447

8. (S)-3-hydroxydodecanoyl-CoA:NAD+ oxidoreductase, EC 1.1.1.211, 1.1.1.35
   H(+) + NADH(2-) + 3-oxolauroyl-CoA ⇌ (S)-3-hydroxylauroyl-CoA + NAD(+)  (intracellular)
   Genes: SACTE_5896

9. (S)-3-Hydroxydodecanoyl-CoA hydro-lyase, EC 4.2.1.17, 4.2.1.74
   H2O + trans-dodec-2-enoyl-CoA(4-) ⇌ (S)-3-hydroxylauroyl-CoA  (intracellular)
   Genes: SACTE_3822 or SACTE_5896 or SACTE_6447

10. (S)-3-Hydroxytetradecanoyl-CoA:NAD+ oxidoreductase, EC 1.1.1.211, 1.1.1.35
   H(+) + NADH(2-) + 3-oxotetradecanoyl-CoA ⇌ (S)-3-hydroxytetradecanoyl-CoA + NAD(+)  (intracellular)
   Genes: SACTE_5896

11. (S)-3-Hydroxytetradecanoyl-CoA hydro-lyase, EC 4.2.1.17, 4.2.1.74
   H2O + trans-tetradec-2-enoyl-CoA ⇌ (S)-3-hydroxytetradecanoyl-CoA  (intracellular)
   Genes: SACTE_3822 or SACTE_5896 or SACTE_6447

12. (S)-3-Hydroxyhexadecanoyl-CoA:NAD+ oxidoreductase, EC 1.1.1.211, 1.1.1.35
   H(+) + NADH(2-) + 3-oxopalmitoyl-CoA(4-) ⇌ NAD(+) + (S)-3-hydroxypalmitoyl-CoA  (intracellular)
   Genes: SACTE_5896

13. (S)-3-Hydroxyhexadecanoyl-CoA hydro-lyase, EC 4.2.1.17, 4.2.1.74
   H2O + (E)-hexadec-2-enoyl-CoA ⇌ (S)-3-hydroxypalmitoyl-CoA  (intracellular)
   Genes: SACTE_3822 or SACTE_5896 or SACTE_6447

14. hexadecanoyl-CoA:NADP+ trans-2-oxidoreductase, EC 1.3.1.38, 1.3.1.8
   H(+) + (E)-hexadec-2-enoyl-CoA + NADPH ⇌ NADP(+) + palmitoyl-CoA  (intracellular)
   Genes: SACTE_0582

15. trans-Tetradec-2-enoyl-CoA reductase, EC 1.3.1.38, 1.3.1.8
   H(+) + NADPH + trans-tetradec-2-enoyl-CoA ⇌ myristoyl-CoA(4-) + NADP(+)  (intracellular)
   Genes: SACTE_0582

16. trans-Dodec-2-enoyl-CoA reductase, EC 1.3.1.38, 1.3.1.8
   H(+) + NADPH + trans-dodec-2-enoyl-CoA(4-) ⇌ lauroyl-CoA(4-) + NADP(+)  (intracellular)
   Genes: SACTE_0582

17. trans-Dec-2-enoyl-CoA reductase, EC 1.3.1.38, 1.3.1.8
   H(+) + trans-dec-2-enoyl-CoA + NADPH ⇌ decanoyl-CoA + NADP(+)  (intracellular)
   Genes: SACTE_0582

18. trans-Oct-2-enoyl-CoA reductase, EC 1.3.1.38, 1.3.1.8
   H(+) + NADPH + trans-oct-2-enoyl-CoA ⇌ octanoyl-CoA(4-) + NADP(+)  (intracellular)
   Genes: SACTE_0582

19. trans-Hex-2-enoyl-CoA reductase, EC 1.3.1.38, 1.3.1.8
   H(+) + NADPH + trans-hex-2-enoyl-CoA ⇌ NADP(+) + hexanoyl-CoA  (intracellular)
   Genes: SACTE_0582

20. acyl-CoA:NADP+ 2-oxidoreductase, EC 1.3.1.37, 1.3.1.38, 1.3.1.8, 1.3.1.93
   H(+) + trans-2,3-didehydroacyl-CoA + NADPH ⇌ acyl-CoA + NADP(+)  (intracellular)
   Genes: MetaCyc_GHMW_5742_MONOMER

21. Palmitoyl-CoA hydrolase, EC 3.1.2.2, 3.1.2.22
   H2O + palmitoyl-CoA ⇌ H(+) + palmitate + CoA  (intracellular)
   Genes: SACTE_0613 or SACTE_2261 or SACTE_1133 or SACTE_1562 or SACTE_1972 or SACTE_2705 or SACTE_5733 or SACTE_6150